# Cardiolipin Biosynthesis CL(i-12:0/i-22:0/i-18:0/i-18:0) (SMP0054521, PW055429)

Organism: Homo sapiens
Category: Disease

## Summary
Cardiolipin (CL) is an important component of the inner mitochondrial membrane where it constitutes about 20% of the total lipid composition. It is essential for the optimal function of numerous enzymes that are involved in mitochondrial energy metabolism. (Wikipedia) Cardiolipin biosynthesis occurs mainly in the mitochondria, but there also exists an alternative synthesis route for CDP-diacylglycerol that takes place in the endoplasmic reticulum. This second route may supplement this pathway. All membrane-localized enzymes are coloured dark green in the image. First, dihydroxyacetone phosphate (or glycerone phosphate) from glycolysis is used by the cytosolic enzyme glycerol-3-phosphate dehydrogenase [NAD(+)] to synthesize sn-glycerol 3-phosphate. Second, the mitochondrial outer membrane enzyme glycerol-3-phosphate acyltransferase esterifies an acyl-group to the sn-1 position of sn-glycerol 3-phosphate to form 1-acyl-sn-glycerol 3-phosphate (lysophosphatidic acid or LPA). Third, the enzyme 1-acyl-sn-glycerol-3-phosphate acyltransferase converts LPA into phosphatidic acid (PA or 1,2-diacyl-sn-glycerol 3-phosphate) by esterifying an acyl-group to the sn-2 position of the glycerol backbone. PA is then transferred to the inner mitochondrial membrane to continue cardiolipin synthesis. Fourth, magnesium-dependent phosphatidate cytidylyltransferase catalyzes the conversion of PA into CDP-diacylglycerol. Fifth, CDP-diacylglycerol--glycerol-3-phosphate 3-phosphatidyltransferase synthesizes phosphatidylglycerophosphate (PGP). Sixth, phosphatidylglycerophosphatase and protein-tyrosine phosphatase dephosphorylates PGP to form phosphatidylglycerol (PG). Last, cardiolipin synthase catalyzes the synthesis of cardiolipin by transferring a phosphatidyl group from a second CDP-diacylglycerol to PG. It requires a divalent metal cation cofactor. Newly synthesized cardiolipins undergo remodeling, a process carried out by the enzyme tafazzin. A mutated tafazzin gene disrupts this post-synthetic remodeling and causes Barth syndrome (BTHS), an X-linked human disease (PMID: 16973164). BTHS patients seem to lack acyl specificity and consequently, many potential cardiolipin species can exist (PMID: 16226238).

## Proteins
Phosphatidate cytidylyltransferase 2 (CDS2, O95674); Cardiolipin synthase (CRLS1, Q9UJA2); CDP-diacylglycerol--glycerol-3-phosphate 3-phosphatidyltransferase, mitochondrial (PGS1, Q32NB8); Glycerol-3-phosphate acyltransferase 1, mitochondrial (GPAM, Q9HCL2); Glycerol-3-phosphate dehydrogenase [NAD(+)], cytoplasmic (GPD1, P21695); Phosphatidylglycerophosphatase and protein-tyrosine phosphatase 1 (PTPMT1, Q8WUK0); 1-acyl-sn-glycerol-3-phosphate acyltransferase epsilon (AGPAT5, Q9NUQ2)

## Metabolites
CDP-DG(i-12:0/i-22:0); CDP-DG(i-18:0/i-18:0); CL(i-12:0/i-22:0/i-18:0/i-18:0); Coenzyme A; Cytidine monophosphate; Cytidine triphosphate; Dihydroxyacetone phosphate; Glycerol 3-phosphate; Hydrogen Ion; Isodocosanoyl-CoA; Isododecanoyl-CoA; LPA(i-12:0/0:0); NAD; NADH; PA(i-12:0/i-22:0); PG(i-12:0/i-22:0); PGP(i-12:0/i-22:0); Phosphate; Pyrophosphate; Water

## Reactions and transport
1. NADH + Dihydroxyacetone phosphate + Hydrogen Ion => NAD + Glycerol 3-phosphate; enzyme: Glycerol-3-phosphate dehydrogenase [NAD(+)], cytoplasmic (GPD1)
2. Isododecanoyl-CoA + Glycerol 3-phosphate => Coenzyme A + LPA(i-12:0/0:0); enzyme: Glycerol-3-phosphate acyltransferase 1, mitochondrial (GPAM)
3. LPA(i-12:0/0:0) + Isodocosanoyl-CoA => Coenzyme A + PA(i-12:0/i-22:0); enzyme: 1-acyl-sn-glycerol-3-phosphate acyltransferase epsilon (AGPAT5)
4. PA(i-12:0/i-22:0) + Cytidine triphosphate => CDP-DG(i-12:0/i-22:0) + Pyrophosphate; enzyme: Phosphatidate cytidylyltransferase 2 (CDS2); EC 2.7.7.41
5. CDP-DG(i-12:0/i-22:0) + Glycerol 3-phosphate => Cytidine monophosphate + PGP(i-12:0/i-22:0); enzyme: CDP-diacylglycerol--glycerol-3-phosphate 3-phosphatidyltransferase, mitochondrial (PGS1); EC 2.7.8.5
6. Water + PGP(i-12:0/i-22:0) => PG(i-12:0/i-22:0) + Phosphate; enzyme: Phosphatidylglycerophosphatase and protein-tyrosine phosphatase 1 (PTPMT1)
7. PG(i-12:0/i-22:0) + CDP-DG(i-18:0/i-18:0) => Cytidine monophosphate + CL(i-12:0/i-22:0/i-18:0/i-18:0); enzyme: Cardiolipin synthase (CRLS1)

## Linked pathways
Glycolysis via Dihydroxyacetone phosphate

## References
PMID 16678169, PMID 21173190, PMID 22409430, PMID 18238778, PMID 16460752, PMID 24549054, PMID 7772607, PMID 14702039, PMID 17974005